1750.7 (emmamglass/ProbioticsAndWomensHealth): Biosynthesis of 12-, 14- and 16-membered macrolides
Organism: Arachnia propionica
7 reactions and 3 genes.
The model file names no subsystems; reactions are grouped by the subsystem or pathway that their identifiers have in BiGG, VMH, KEGG or MetaCyc, so a group may be only a fragment of its pathway.
The model names genes by KEGG entries, such as sma:SAVERM_943. These are probably homologs, not this organism's own genes.

1. R06453
   Malonyl-CoA + 6 L-methylmalonyl-CoA + 6 NADPH + 13 H+ → 8,8a-Deoxyoleandolide + H2O + 6 NADP + 7 CoA + 7 CO2  (cytosol)
   Genes: ag:AAF82408

2. R06483
   Isobutyryl-CoA + 9 NADPH + 21 H+ + 7 Malonyl-CoA + 5 L-methylmalonyl-CoA ⇌ 6,8a-Seco-6,8a-deoxy-5-oxoavermectin ''1b'' aglycone + 6 H2O + 9 NADP + 13 CoA + 12 CO2  (cytosol)
   Genes: sma:SAVERM_943

3. R06482
   9 NADPH + 21 H+ + 7 Malonyl-CoA + Isobutyryl-CoA + 5 L-methylmalonyl-CoA ⇌ 6,8a-Seco-6,8a-deoxy-5-oxoavermectin ''2b'' aglycone + 5 H2O + 9 NADP + 13 CoA + 12 CO2  (cytosol)
   Genes: sma:SAVERM_943

4. R06480
   2-Methylbutyryl-CoA + 9 NADPH + 21 H+ + 7 Malonyl-CoA + 5 L-methylmalonyl-CoA ⇌ 6,8a-Seco-6,8a-deoxy-5-oxoavermectin ''2a'' aglycone + 5 H2O + 9 NADP + 13 CoA + 12 CO2  (cytosol)
   Genes: sma:SAVERM_943

5. R06481
   9 NADPH + 21 H+ + 7 Malonyl-CoA + 2-Methylbutyryl-CoA + 5 L-methylmalonyl-CoA ⇌ 6,8a-Seco-6,8a-deoxy-5-oxoavermectin ''1a'' aglycone + 6 H2O + 9 NADP + 13 CoA + 12 CO2  (cytosol)
   Genes: sma:SAVERM_943

6. R06458
   5 NADPH + 11 H+ + Malonyl-CoA + 5 L-methylmalonyl-CoA → 10-Deoxymethynolide + 2 H2O + 5 NADP + 6 CoA + 6 CO2  (cytosol)
   Genes: ag:AAC69329

7. R06459
   5 NADPH + 12 H+ + Malonyl-CoA + 6 L-methylmalonyl-CoA → Narbonolide + 2 H2O + 5 NADP + 7 CoA + 7 CO2  (cytosol)
   Genes: ag:AAC69329

Genes: ag:AAF82408, sma:SAVERM_943, ag:AAC69329